# Novobiocin biosynthesis - Agrococcus sp. Marseille-Q4369
KEGG pathway agro00401
Organism: Agrococcus sp. Marseille-Q4369 (Prokaryotes > Bacteria > Actinomycetota > Agrococcus)
Projected from a reference pathway through KEGG orthologs, so not all of it need apply to this organism.
Class: Metabolism > Biosynthesis of other secondary metabolites

Reactions:
- L-Tyrosine <=> 3-(4-Hydroxyphenyl)pyruvate. L-Tyrosine + 2-Oxoglutarate <=> 3-(4-Hydroxyphenyl)pyruvate + L-Glutamate (R00734, EC 2.6.1.1, 2.6.1.9). Catalysed by aspartate aminotransferase: JSQ78_11575; histidinol-phosphate aminotransferase: JSQ78_04390, JSQ78_08790.
- Prephenate => 3-(4-Hydroxyphenyl)pyruvate. Prephenate + NAD+ <=> 3-(4-Hydroxyphenyl)pyruvate + CO2 + NADH + H+ (R01728, EC 1.3.1.12). Catalysed by prephenate dehydrogenase: JSQ78_04175.
